Arginine Biosynthesis in Photobacterium profundum SS9
Subsystem of Photobacterium_profundum_SS9_SEED_model (yw595/SEED), a genome-scale metabolic model of Photobacterium profundum SS9. It holds 7 reactions and 8 genes.

reaction | equation | compartment | EC | gene rule | PMID
N2-Acetyl-L-ornithine:2-oxoglutarate aminotransferase | 2-Oxoglutarate + N-Acetylornithine <-> L-Glutamate + 2-Acetamido-5-oxopentanoate | cytosol | 2.6.1.11 | peg.2514 | -
Acetyl-CoA:L-glutamate N-acetyltransferase | Acetyl-CoA + L-Glutamate -> CoA + H+ + N-Acetyl-L-glutamate | cytosol | 2.3.1.1 | (peg.2493) or (peg.5232) | -
ATP:N-acetyl-L-glutamate 5-phosphotransferase | ATP + H+ + N-Acetyl-L-glutamate <-> ADP + n-acetylglutamyl-phosphate | cytosol | 2.7.2.8 | peg.2491 | -
N-Acetyl-L-glutamate-5-semialdehyde:NADP+ 5-oxidoreductase | NADPH + n-acetylglutamyl-phosphate -> NADP + Phosphate + 2-Acetamido-5-oxopentanoate | cytosol | 1.2.1.38 | peg.2490 | -
Carbamoyl-phosphate:L-ornithine carbamoyltransferase | Ornithine + Carbamoylphosphate -> Phosphate + 2 H+ + Citrulline | cytosol | 2.1.3.3 | (peg.2047) or (peg.2704) | -
L-Citrulline:L-aspartate ligase (AMP-forming) | ATP + L-Aspartate + Citrulline <-> PPi + AMP + L-Argininosuccinate | cytosol | 6.3.4.5 | peg.2492 | -
N-(L-Argininosuccinate) arginie-lyase | L-Argininosuccinate <-> L-Arginine + Fumarate | cytosol | 4.3.2.1 | peg.2493 | -

Genes: peg.2493, peg.2514, peg.5232, peg.2490, peg.2492, peg.2047, peg.2704, peg.2491